One subsystem of 371601.0 (lanl/friendlyNets), a genome-scale metabolic model of Bacteroides xylanisolvens: 7 reactions and 6 genes.
The model file names no subsystems; reactions are grouped by the subsystem or pathway that their identifiers have in BiGG, VMH, KEGG or MetaCyc, so a group may be only a fragment of its pathway.

- BIOT + ATP → PPi + Biotinyl-5-AMP in the cytosol. Biotin:CoA ligase (AMP-forming) (EC 6.2.1.11, 6.3.4.10, 6.3.4.11), encoded by UYI75661.1.
- Biotinyl-5-AMP + Apo-[carboxylase] ⇌ AMP + H+ + Holo-[carboxylase] in the cytosol. Biotinyl-5'-AMP:apo-[carboxylase] ligase (AMP-forming) (EC 6.3.4.10, 6.3.4.11, 6.3.4.15), encoded by UYI75661.1.
- Pimeloyl-CoA + L-Alanine + H+ → CoA + CO2 + 8-Amino-7-oxononanoate in the cytosol. 6-Carboxyhexanoyl-CoA:L-alanine C-carboxyhexanoyltransferase (decarboxylating) (EC 2.3.1.47), encoded by UYI76454.1.
- 8-Amino-7-oxononanoate + S-Adenosyl-L-methionine ⇌ 7-8-Diaminononanoate + S-Adenosyl-4-methylthio-2-oxobutanoate in the cytosol. S-Adenosyl-L-methionine:8-amino-7-oxononanoate aminotransferase (EC 2.6.1.62), encoded by UYI76455.1.
- ATP + CO2 + 7-8-Diaminononanoate → Dethiobiotin + ADP + Phosphate + 3 H+ in the cytosol. 7,8-Diaminononanoate:carbon-dioxide cyclo-ligase (EC 6.3.3.3), encoded by UYI76452.1 or UYI76451.1.
- O-[S-(6-methoxycarbonylhexanoyl)pantetheine-4'-phosphoryl]-L-serine(1-) residue + H2O ⇌ Methanol + 7-Hydroxy-7-oxoheptanoyl-[acyl-carrier protein] in the cytosol. pimelyl-[acyl-carrier protein] methyl ester hydrolase (EC 3.1.1.85), encoded by UYI76453.1.
- L-Alanine + H+ + 7-Hydroxy-7-oxoheptanoyl-[acyl-carrier protein] → CO2 + 8-Amino-7-oxononanoate + ACP in the cytosol. RXN-11484 (EC 2.3.1.47), encoded by UYI76454.1.

Subsystem: Biotin metabolism